One subsystem of SRR9220565.asm1 (Gibbons-Lab/2021_microbiome_course_data), a genome-scale metabolic model of an organism or community that the file does not name: 60 reactions and 116 genes.
The model file names no subsystems; reactions are grouped by the subsystem or pathway that their identifiers have in BiGG, VMH, KEGG or MetaCyc, so a group may be only a fragment of its pathway.

- ADP [cytosol] + 4 H+ [periplasm] + Phosphate [cytosol] ⇌ ATP [cytosol] + H2O [cytosol] + 3 H+ [cytosol]. ATP synthase (four protons for one ATP) (periplasm) (EC 3.6.3.14), encoded by (k141_66_10 and k141_66_11 and k141_66_12 and k141_66_13 and k141_66_14 and k141_66_15 and k141_66_16 and k141_66_9) or (k141_66_10 and k141_66_11 and k141_66_12 and k141_66_13 and k141_66_14 and k141_66_15 and k141_66_16 and k141_66_8 and k141_66_9). MetaNetX MNXR96136.
- ATP [cytosol] + Calcium [extracellular space] + H2O [cytosol] → ADP [cytosol] + Calcium [cytosol] + H+ [cytosol] + Phosphate [cytosol]. Calcium transport via ABC system (EC 3.6.3.8), encoded by k141_199_109. Rhea 18105, 18106; MetaNetX MNXR96434.
- 2 Ferrocytochrome c C42H53FeN8O6S2 + 0.5 O2 → 2 Ferricytochrome c C42H52FeN8O6S2 + H2O in the cytosol. CYO1b, encoded by k141_45_57 and k141_45_58. MetaNetX MNXR96966.
- 2 H+ [cytosol] + 0.5 O2 [cytosol] + Ubiquinol-8 [cytosol] → H2O [cytosol] + 2 H+ [extracellular space] + Ubiquinone-8 [cytosol]. Cytochrome oxidase bd (ubiquinol-8: 2 protons), encoded by k141_73_32 or (k141_54_49 and k141_73_32) or (k141_29_69 and k141_45_55 and k141_45_56 and k141_45_57 and k141_45_58 and k141_45_59 and k141_73_32) or (k141_45_55 and k141_45_56 and k141_45_57 and k141_45_58 and k141_45_59 and k141_73_31 and k141_73_32). MetaNetX MNXR97031.
- 2 H+ [cytosol] + 0.5 O2 [cytosol] + Ubiquinol-8 [cytosol] → H2O [cytosol] + 2 H+ [periplasm] + Ubiquinone-8 [cytosol]. Cytochrome oxidase bd (ubiquinol-8: 2 protons) (periplasm), encoded by (k141_29_69 and k141_29_70) or (k141_73_31 and k141_73_32) or (k141_73_31 and k141_73_32 and k141_73_33). MetaNetX MNXR97031.
- 4 H+ [cytosol] + 0.5 O2 [cytosol] + Ubiquinol-8 [cytosol] → H2O [cytosol] + 4 H+ [periplasm] + Ubiquinone-8 [cytosol]. Cytochrome oxidase bo3 (ubiquinol-8: 4 protons) (periplasm), encoded by k141_45_56 and k141_45_57 and k141_45_58 and k141_45_59. MetaNetX MNXR97036.
- 2 Ferrocytochrome c C42H53FeN8O6S2 [cytosol] + 2 H+ [cytosol] + 0.5 O2 [cytosol] → 2 Ferricytochrome c C42H52FeN8O6S2 [cytosol] + H2O [cytosol] + 2 H+ [periplasm]. Cytochrome c oxidase aa3  2 protons1 electron    periplasm, encoded by k141_45_57 and k141_45_58.
- Formate [periplasm] + 2 H+ [cytosol] + Ubiquinone-8 [cytosol] → CO2 [periplasm] + H+ [periplasm] + Ubiquinol-8 [cytosol]. Formate dehydrogenase (quinone-8) (periplasm), encoded by (k141_171_75 and k141_171_76) or (k141_103_18 and k141_103_19 and k141_103_20) or (k141_103_20 and k141_171_75 and k141_171_76) or (k141_171_74 and k141_171_75 and k141_171_76). Rhea 29075, 29076; MetaNetX MNXR99478.
- Formate [periplasm] + 2 H+ [cytosol] + Ubiquinone-8 [cytosol] → CO2 [cytosol] + H+ [periplasm] + Ubiquinol-8 [cytosol]. Formate dehydrogenase (quinone-8) (periplasm) (EC 1.2.2.1), encoded by (k141_103_18 and k141_103_19 and k141_103_20) or (k141_171_74 and k141_171_75 and k141_171_76). MetaNetX MNXR99479.
- Glycerol 3-phosphate + Ubiquinone-8 → Dihydroxyacetone phosphate + Ubiquinol-8 in the cytosol. Glycerol-3-phosphate dehydrogenase (ubiquinone-8), encoded by k141_40_87 or (k141_118_32 and k141_118_33) or (k141_118_32 and k141_118_33 and k141_118_34). Rhea 28751, 28752; MetaNetX MNXR99880.
- D-Glucose [periplasm] + H2O [periplasm] + Ubiquinone-8 [cytosol] → D-Gluconate [periplasm] + H+ [periplasm] + Ubiquinol-8 [cytosol]. Glucose dehydrogenase (ubiquinone-8 as acceptor) (periplasm), encoded by k141_176_33 or k141_43_16. MetaNetX MNXR100177.
- Hydrogen [cytosol] + 2 H+ [cytosol] + Ubiquinone-8 [cytosol] → 2 H+ [periplasm] + Ubiquinol-8 [cytosol]. Hydrogenase (ubiquinone-8: 2 protons) (periplasm), encoded by (k141_29_63 and k141_29_64) or (k141_91_67 and k141_91_70) or (k141_29_63 and k141_29_64 and k141_29_65) or (k141_91_67 and k141_91_68 and k141_91_69 and k141_91_70) or (k141_113_6 and k141_48_85 and k141_48_86 and k141_48_88 and k141_48_89 and k141_48_90) or (k141_48_85 and k141_48_86 and k141_48_87 and k141_48_88 and k141_48_89 and k141_48_90). Rhea 29059, 29060; MetaNetX MNXR100753.
- D-Lactate + Ubiquinone-8 → Pyruvate + Ubiquinol-8 in the cytosol. D-lactate dehydrogenase, encoded by k141_118_140 or (k141_91_92 and k141_91_93 and k141_91_94). Rhea 29079, 29080; MetaNetX MNXR101039.
- H2O + Pyruvate + Ubiquinone-8 → Acetate + CO2 + Ubiquinol-8 in the cytosol. Pyruvate oxidase, encoded by k141_54_34. Rhea 29167, 29168; MetaNetX MNXR103067.
- L-Lactate + Ubiquinone-8 → Pyruvate + Ubiquinol-8 in the cytosol. L-Lactate dehydrogenase (ubiquinone) (EC 1.1.2.3), encoded by k141_190_12 or (k141_152_2 and k141_152_3 and k141_152_4). MetaNetX MNXR101273.
- 4 H+ [cytosol] + NADH [cytosol] + Ubiquinone-8 [cytosol] → 3 H+ [periplasm] + NAD+ [cytosol] + Ubiquinol-8 [cytosol]. NADH dehydrogenase (ubiquinone-8 & 3 protons) (periplasm) (EC 1.6.5.3), encoded by (k141_46_10 and k141_46_11 and k141_46_12 and k141_46_14 and k141_46_15 and k141_46_16 and k141_46_17 and k141_46_18 and k141_46_7 and k141_46_8 and k141_46_9) or (k141_46_10 and k141_46_11 and k141_46_12 and k141_46_13 and k141_46_14 and k141_46_15 and k141_46_16 and k141_46_17 and k141_46_18 and k141_46_6 and k141_46_7 and k141_46_8 and k141_46_9). MetaNetX MNXR101864.
- H+ + NADH + Ubiquinone-8 → NAD+ + Ubiquinol-8 in the cytosol. NADH dehydrogenase (ubiquinone-8 ), encoded by k141_10_130 or k141_190_118 or k141_43_90 or k141_46_6 or k141_54_63 or k141_79_69 or (k141_10_130 and k141_46_10 and k141_46_11 and k141_46_12 and k141_46_13 and k141_46_14 and k141_46_15 and k141_46_16 and k141_46_17 and k141_46_18 and k141_46_6 and k141_46_7 and k141_46_8 and k141_46_9) or (k141_171_6 and k141_46_10 and k141_46_11 and k141_46_12 and k141_46_13 and k141_46_14 and k141_46_15 and k141_46_16 and k141_46_17 and k141_46_18 and k141_46_6 and k141_46_7 and k141_46_8 and k141_46_9). Rhea 29107, 29108; MetaNetX MNXR101872.
- H+ + NADPH + Ubiquinone-8 → NADP+ + Ubiquinol-8 in the cytosol. NADPH Quinone Reductase (Ubiquinone-8), encoded by k141_203_44 or k141_54_63 or k141_91_38. Rhea 29111, 29112; MetaNetX MNXR101891.
- NAD+ + NADPH → NADH + NADP+ in the cytosol. NAD transhydrogenase (EC 1.6.1.1, 1.6.1.2, 1.6.1.3), encoded by k141_171_6 or k141_85_59 or (k141_85_58 and k141_85_59). Rhea 11692, 11693; KEGG R00112; MetaNetX MNXR101898.
- 2 H+ [cytosol] + Nitrate [cytosol] + Ubiquinol-8 [cytosol] → H2O [cytosol] + 2 H+ [extracellular space] + Nitrite [cytosol] + Ubiquinone-8 [cytosol]. Nitrate reductase (Ubiquinol-8), encoded by k141_10_35 or (k141_103_29 and k141_103_31 and k141_10_35). Rhea 29147, 29148; MetaNetX MNXR101986.
- 5 H+ + 3 NADH + Nitrite → 2 H2O + 3 NAD+ + Ammonium in the cytosol. Nitrite Reductase (NADH) (EC 1.7.1.15, 1.7.1.4), encoded by k141_40_28 or (k141_40_28 and k141_40_29). Rhea 24628, 24629; KEGG R00787; MetaNetX MNXR102062.
- 2 H+ [cytosol] + Nitrate [cytosol] + Ubiquinol-8 [cytosol] → H2O [cytosol] + 2 H+ [periplasm] + Nitrite [cytosol] + Ubiquinone-8 [cytosol]. Nitrate reductase (Ubiquinol-8) (periplasm), encoded by (k141_103_29 and k141_103_30 and k141_103_31 and k141_10_35) or (k141_10_32 and k141_10_33 and k141_10_34 and k141_10_35). Rhea 29147, 29148; MetaNetX MNXR101986.
- ATP + Phosphate → ADP + Diphosphate in the cytosol. Polyphosphate kinase, encoded by k141_113_20.
- ATP + Diphosphate → ADP + Inorganic triphosphate in the cytosol. Polyphosphate kinase, encoded by k141_113_20.
- 2 O2 + Ubiquinol-8 → 2 H+ + 2 Superoxide anion + Ubiquinone-8 in the cytosol. Quinol monooxygenase (Ubiquinol-8), encoded by k141_91_37. Rhea 29175, 29176; MetaNetX MNXR103392.
- FADH2 + Ubiquinone-8 → FAD + Ubiquinol-8 in the cytosol. Succinate dehyrdogenase, encoded by k141_43_94 or (k141_73_20 and k141_73_21 and k141_73_22 and k141_73_23). MetaNetX MNXR104630.
- Ubiquinone-8 + Succinate → Fumarate + Ubiquinol-8 in the cytosol. Succinate dehydrogenase (irreversible), encoded by (k141_73_22 and k141_73_23) or (k141_73_20 and k141_73_22 and k141_73_23) or (k141_73_20 and k141_73_21 and k141_73_22 and k141_73_23). Rhea 29187, 29188; MetaNetX MNXR99641.
- Ubiquinol-8 [cytosol] + Tetrathionate [periplasm] → 2 H+ [periplasm] + Ubiquinone-8 [cytosol] + 2 Thiosulfate [periplasm]. Tetrathionate Dehydrogenase ubiquinone 8  periplasm, encoded by k141_203_66. MetaNetX MNXR104781.
- 2 H+ [periplasm] + Menaquinol 8 [cytosol] + Thiosulfate [periplasm] → Hydrogen sulfide [periplasm] + 2 H+ [cytosol] + Menaquinone 8 [cytosol] + Sulfite [periplasm]. Thiosulfate Dehydrogenase menaquinone 8  periplasm, encoded by k141_203_66 and k141_54_56. MetaNetX MNXR104960.
- Formate [periplasm] + 2 H+ [cytosol] + Menaquinone 8 [cytosol] → CO2 [periplasm] + H+ [periplasm] + Menaquinol 8 [cytosol]. Formate Dehydrogenase (menaquinone-8) (periplasm), encoded by (k141_171_75 and k141_171_76) or (k141_103_18 and k141_103_19 and k141_103_20) or (k141_103_20 and k141_171_75 and k141_171_76) or (k141_171_74 and k141_171_75 and k141_171_76). MetaNetX MNXR99480.
- 2 H+ [cytosol] + Menaquinol 8 [cytosol] + 0.5 O2 [cytosol] → H2O [cytosol] + 2 H+ [periplasm] + Menaquinone 8 [cytosol]. Cytochrome oxidase bd (menaquinol-8: 2 protons) (periplasm), encoded by (k141_29_69 and k141_29_70) or (k141_73_31 and k141_73_32) or (k141_54_48 and k141_54_49 and k141_73_31 and k141_73_32). MetaNetX MNXR97032.
- Formate [periplasm] + 2 H+ [cytosol] + Menaquinone 8 [cytosol] → CO2 [cytosol] + H+ [periplasm] + Menaquinol 8 [cytosol]. Formate Dehydrogenase (menaquinone-8) (periplasm) (EC 1.2.2.1), encoded by (k141_103_18 and k141_103_19 and k141_103_20) or (k141_171_74 and k141_171_75 and k141_171_76). MetaNetX MNXR99481.
- Dimethyl sulfoxide [periplasm] + Menaquinol 8 [cytosol] → Dimethyl sulfide [periplasm] + H2O [periplasm] + Menaquinone 8 [cytosol]. Dimethyl sulfoxide reductase (Menaquinol 8) (periplasm), encoded by k141_102_89 or k141_54_57 or (k141_102_88 and k141_102_89) or (k141_54_56 and k141_54_57) or (k141_54_56 and k141_54_57 and k141_54_58) or (k141_54_57 and k141_85_43 and k141_85_44 and k141_85_46). MetaNetX MNXR97530.
- Glycerol 3-phosphate + Menaquinone 8 → Dihydroxyacetone phosphate + Menaquinol 8 in the cytosol. Glycerol-3-phosphate dehydrogenase (menaquinone-8), encoded by k141_40_87 or (k141_118_32 and k141_118_33) or (k141_118_32 and k141_118_33 and k141_118_34). Rhea 29223, 29224; MetaNetX MNXR99881.
- 2 H+ [cytosol] + Menaquinol 8 [cytosol] + Nitrate [cytosol] → H2O [cytosol] + 2 H+ [extracellular space] + Menaquinone 8 [cytosol] + Nitrite [cytosol]. Nitrate reductase (Menaquinol-8), encoded by k141_103_29 and k141_103_31 and k141_10_35. Rhea 29139, 29140; MetaNetX MNXR101988.
- Hydrogen [cytosol] + 2 H+ [cytosol] + Menaquinone 8 [cytosol] → 2 H+ [periplasm] + Menaquinol 8 [cytosol]. Hydrogenase (menaquinone8: 2 protons) (periplasm), encoded by (k141_29_63 and k141_29_64) or (k141_91_67 and k141_91_70) or (k141_29_63 and k141_29_64 and k141_29_65) or (k141_91_67 and k141_91_68 and k141_91_69 and k141_91_70). Rhea 29051, 29052; MetaNetX MNXR100754.
- 2 H+ [cytosol] + Menaquinol 8 [cytosol] + Nitrate [cytosol] → H2O [cytosol] + 2 H+ [periplasm] + Menaquinone 8 [cytosol] + Nitrite [cytosol]. Nitrate reductase (Menaquinol-8) (periplasm), encoded by (k141_10_34 and k141_10_35) or (k141_10_32 and k141_10_34 and k141_10_35) or (k141_103_29 and k141_103_30 and k141_103_31 and k141_10_35) or (k141_10_32 and k141_10_33 and k141_10_34 and k141_10_35). Rhea 29139, 29140; MetaNetX MNXR101988.
- L-Lactate + Menaquinone 8 → Menaquinol 8 + Pyruvate in the cytosol. L-Lactate dehydrogenase (menaquinone) (EC 1.1.2.3), encoded by k141_190_12 or (k141_152_2 and k141_152_3 and k141_152_4). MetaNetX MNXR101275.
- Menaquinol 8 + 2 O2 → 2 H+ + Menaquinone 8 + 2 Superoxide anion in the cytosol. Quinol monooxygenase (menaquinol 8), encoded by k141_91_37. Rhea 29183, 29184; MetaNetX MNXR103393.
- H+ + Menaquinone 8 + NADH → Menaquinol 8 + NAD+ in the cytosol. NADH dehydrogenase (menaquinone-8 & 0 protons), encoded by k141_10_130 or k141_190_118 or k141_43_90 or k141_79_69 or (k141_46_10 and k141_46_13 and k141_46_14 and k141_46_16 and k141_46_17 and k141_46_6 and k141_46_7 and k141_46_8 and k141_46_9 and k141_48_85) or (k141_10_130 and k141_46_10 and k141_46_11 and k141_46_12 and k141_46_13 and k141_46_14 and k141_46_15 and k141_46_16 and k141_46_17 and k141_46_18 and k141_46_6 and k141_46_7 and k141_46_8 and k141_46_9) or (k141_171_6 and k141_46_10 and k141_46_11 and k141_46_12 and k141_46_13 and k141_46_14 and k141_46_15 and k141_46_16 and k141_46_17 and k141_46_18 and k141_46_6 and k141_46_7 and k141_46_8 and k141_46_9). Rhea 29243, 29244; MetaNetX MNXR101863.
- Menaquinol 8 [cytosol] + Tetrathionate [periplasm] → 2 H+ [periplasm] + Menaquinone 8 [cytosol] + 2 Thiosulfate [periplasm]. Tetrathionate Dehydrogenase menaquinone 8  periplasm, encoded by k141_203_66. MetaNetX MNXR104779.
- 4 H+ [cytosol] + Menaquinone 8 [cytosol] + NADH [cytosol] → 3 H+ [periplasm] + Menaquinol 8 [cytosol] + NAD+ [cytosol]. NADH dehydrogenase (menaquinone-8 & 3 protons) (periplasm) (EC 1.6.5.3), encoded by (k141_46_10 and k141_46_11 and k141_46_12 and k141_46_14 and k141_46_15 and k141_46_16 and k141_46_17 and k141_46_18 and k141_46_7 and k141_46_8 and k141_46_9) or (k141_46_10 and k141_46_11 and k141_46_12 and k141_46_13 and k141_46_14 and k141_46_15 and k141_46_16 and k141_46_17 and k141_46_18 and k141_46_6 and k141_46_7 and k141_46_8 and k141_46_9). MetaNetX MNXR101865.
- H+ [periplasm] + Menaquinol 8 [cytosol] + Trimethylamine N-oxide [periplasm] → H2O [periplasm] + Menaquinone 8 [cytosol] + Trimethylamine [periplasm]. Trimethylamine N-oxide reductase (menaquinol 8) (periplasm), encoded by k141_102_89 or (k141_102_88 and k141_102_89) or (k141_79_61 and k141_79_62). MetaNetX MNXR104879.
- H+ + Menaquinone 8 + NADPH → Menaquinol 8 + NADP+ in the cytosol. NADPH Quinone Reductase (Menaquinone-8), encoded by k141_79_69 or k141_91_38 or (k141_38_43 and k141_46_13). Rhea 29115, 29116; MetaNetX MNXR101892.
- 2-Demethylmenaquinol 8 [cytosol] + 2 H+ [periplasm] + Thiosulfate [periplasm] → 2-Demethylmenaquinone 8 [cytosol] + Hydrogen sulfide [periplasm] + 2 H+ [cytosol] + Sulfite [periplasm]. Thiosulfate Dehydrogenase Demethylmenaquinol 8  periplasm, encoded by k141_203_66 and k141_54_56. MetaNetX MNXR104961.
- 2-Demethylmenaquinone 8 + Glycerol 3-phosphate → 2-Demethylmenaquinol 8 + Dihydroxyacetone phosphate in the cytosol. Glycerol-3-phosphate dehydrogenase (demethylmenaquinone-8) (EC 1.1.99.5), encoded by (k141_118_32 and k141_118_33) or (k141_118_32 and k141_118_33 and k141_118_34). MetaNetX MNXR99882.
- 2-Demethylmenaquinol 8 [cytosol] + Dimethyl sulfoxide [periplasm] → 2-Demethylmenaquinone 8 [cytosol] + Dimethyl sulfide [periplasm] + H2O [periplasm]. Dimethyl sulfoxide reductase (Demethylmenaquinol 8) (periplasm), encoded by k141_102_89 or k141_54_57 or (k141_102_88 and k141_102_89) or (k141_54_56 and k141_54_57) or (k141_54_56 and k141_54_57 and k141_54_58). MetaNetX MNXR97532.
- 2-Demethylmenaquinone 8 [cytosol] + Hydrogen [cytosol] + 2 H+ [cytosol] → 2-Demethylmenaquinol 8 [cytosol] + 2 H+ [periplasm]. Hydrogenase (Demethylmenaquinone-8: 2 protons) (periplasm) (EC 1.18.99.1), encoded by (k141_29_63 and k141_29_64) or (k141_91_67 and k141_91_70) or (k141_29_63 and k141_29_64 and k141_29_65) or (k141_91_67 and k141_91_68 and k141_91_69 and k141_91_70). MetaNetX MNXR100755.
- 2-Demethylmenaquinol 8 [cytosol] + Tetrathionate [periplasm] → 2-Demethylmenaquinone 8 [cytosol] + 2 H+ [periplasm] + 2 Thiosulfate [periplasm]. Tetrathionate Dehydrogenase Demethylmenaquinol 8 periplasm, encoded by k141_203_66. MetaNetX MNXR104780.
- 2-Demethylmenaquinone 8 [cytosol] + 4 H+ [cytosol] + NADH [cytosol] → 2-Demethylmenaquinol 8 [cytosol] + 3 H+ [periplasm] + NAD+ [cytosol]. NADH dehydrogenase (demethylmenaquinone-8 & 3 protons) (periplasm) (EC 1.6.5.3), encoded by (k141_46_10 and k141_46_11 and k141_46_12 and k141_46_14 and k141_46_15 and k141_46_16 and k141_46_17 and k141_46_18 and k141_46_7 and k141_46_8 and k141_46_9) or (k141_46_10 and k141_46_11 and k141_46_12 and k141_46_13 and k141_46_14 and k141_46_15 and k141_46_16 and k141_46_17 and k141_46_18 and k141_46_6 and k141_46_7 and k141_46_8 and k141_46_9). MetaNetX MNXR101866.
- 2-Demethylmenaquinol 8 [cytosol] + H+ [periplasm] + Trimethylamine N-oxide [periplasm] → 2-Demethylmenaquinone 8 [cytosol] + H2O [periplasm] + Trimethylamine [periplasm]. Trimethylamine N-oxide reductase (demethylmenaquinol 8) (periplasm), encoded by k141_102_89 or (k141_102_88 and k141_102_89) or (k141_79_61 and k141_79_62). MetaNetX MNXR104881.
- 2-Demethylmenaquinone 8 + H+ + NADH → 2-Demethylmenaquinol 8 + NAD+ in the cytosol. NADH dehydrogenase (demethylmenaquinone-8 & 0 protons), encoded by k141_10_130 or k141_190_118 or k141_43_90 or k141_79_69 or (k141_46_10 and k141_46_13 and k141_46_14 and k141_46_16 and k141_46_17 and k141_46_6 and k141_46_7 and k141_46_8 and k141_46_9 and k141_48_85) or (k141_10_130 and k141_46_10 and k141_46_11 and k141_46_12 and k141_46_13 and k141_46_14 and k141_46_15 and k141_46_16 and k141_46_17 and k141_46_18 and k141_46_6 and k141_46_7 and k141_46_8 and k141_46_9) or (k141_171_6 and k141_46_10 and k141_46_11 and k141_46_12 and k141_46_13 and k141_46_14 and k141_46_15 and k141_46_16 and k141_46_17 and k141_46_18 and k141_46_6 and k141_46_7 and k141_46_8 and k141_46_9). Rhea 30507, 30508; MetaNetX MNXR101876.
- 2-Demethylmenaquinone 8 + H+ + NADPH → 2-Demethylmenaquinol 8 + NADP+ in the cytosol. NADPH Quinone Reductase (2-Demethylmenaquinone-8), encoded by k141_91_38. Rhea 30511, 30512; MetaNetX MNXR101893.
- 2 H+ [periplasm] + Ubiquinol-8 [cytosol] + Thiosulfate [periplasm] → Hydrogen sulfide [periplasm] + 2 H+ [cytosol] + Ubiquinone-8 [cytosol] + Sulfite [periplasm]. Thiosulfate Dehydrogenase ubiquinone 8  periplasm, encoded by k141_203_66 and k141_54_56. MetaNetX MNXR104962.
- 2 H+ [extracellular space] + NADH [cytosol] + NADP+ [cytosol] → 2 H+ [cytosol] + NAD+ [cytosol] + NADPH [cytosol]. NAD(P) transhydrogenase (EC 1.6.1.1), encoded by k141_171_6. MetaNetX MNXR104805.
- 2 H+ [periplasm] + NADH [cytosol] + NADP+ [cytosol] → 2 H+ [cytosol] + NAD+ [cytosol] + NADPH [cytosol]. NAD(P) transhydrogenase (periplasm) (EC 1.6.1.1), encoded by k141_171_6 or (k141_85_58 and k141_85_59). MetaNetX MNXR104805.
- H+ + NADPH + Oxidized thioredoxin → NADP+ + Reduced thioredoxin in the cytosol. Thioredoxin reductase (NADPH) (EC 1.6.4.5, 1.8.1.9), encoded by k141_113_104 or k141_168_26 or k141_45_118 or k141_54_50 or k141_71_19 or k141_9_16 or (k141_113_104 and k141_54_50) or (k141_54_50 and k141_9_16) or (k141_71_19 and k141_9_16). KEGG R02016; MetaNetX MNXR104766.
- Ubiquinol-8 [cytosol] + Trithionate [extracellular space] → 4 H+ [cytosol] + Ubiquinone-8 [cytosol] + Sulfite [extracellular space] + Thiosulfate [extracellular space]. Trithionate Reductase, encoded by k141_203_66. MetaNetX MNXR104974.
- L-Carnitine + Crotonobetainyl-CoA ⇌ L-Carnitinyl-CoA + Crotonobetaine in the cytosol. Crotonobetainyl-CoA: carnitine CoA transferase (EC 2.8.3.21), encoded by k141_43_98. Rhea 28526, 28527; KEGG R10643; MetaNetX MNXR96899.
- L-Carnitinyl-CoA ⇌ Crotonobetainyl-CoA + H2O in the cytosol. Carnityl-CoA dehydratse (EC 4.2.1.149), encoded by k141_43_100. Rhea 28338, 28339; KEGG R10675; MetaNetX MNXR96900.

Genes: k141_66_10, k141_66_11, k141_66_12, k141_66_13, k141_66_14, k141_66_15, k141_66_16, k141_66_9, k141_66_8, k141_199_109, k141_43_98, k141_43_100, k141_45_57, k141_45_58, k141_73_32, k141_54_49, k141_29_69, k141_45_55, k141_45_56, k141_45_59, k141_73_31, k141_29_70, k141_54_48, k141_73_33, k141_102_89, k141_54_57, k141_102_88, k141_54_56, k141_54_58, k141_85_43, k141_85_44, k141_85_46, k141_171_75, k141_171_76, k141_103_18, k141_103_19, k141_103_20, k141_171_74, k141_40_87, k141_118_32, k141_118_33, k141_118_34, k141_176_33, k141_43_16, k141_29_63, k141_29_64, k141_91_67, k141_91_70, k141_29_65, k141_91_68, k141_91_69, k141_113_6, k141_48_85, k141_48_86, k141_48_88, k141_48_89, k141_48_90, k141_48_87, k141_118_140, k141_91_92, k141_91_93, k141_91_94, k141_190_12, k141_152_2, k141_152_3, k141_152_4, k141_10_130, k141_190_118, k141_43_90, k141_79_69, k141_46_10, k141_46_13, k141_46_14, k141_46_16, k141_46_17, k141_46_6, k141_46_7, k141_46_8, k141_46_9, k141_46_11, k141_46_12, k141_46_15, k141_46_18, k141_171_6, k141_54_63, k141_203_44, k141_91_38, k141_38_43, k141_85_59, k141_85_58, k141_10_35, k141_103_29, k141_103_31, k141_103_30, k141_10_32, k141_10_33, k141_10_34, k141_40_28, k141_40_29, k141_54_34, k141_113_20, k141_91_37, k141_43_94, k141_73_20, k141_73_21, k141_73_22, k141_73_23, k141_203_66, k141_79_61, k141_79_62, k141_113_104, k141_168_26, k141_45_118, k141_54_50, k141_71_19, k141_9_16

Subsystem: Oxidative Phosphorylation